Sulfur cycle - Alicyclobacillus fastidiosus
KEGG pathway afas01320
Organism: Alicyclobacillus fastidiosus (Prokaryotes > Bacteria > Bacilli > Alicyclobacillus)
Genes are placed on KEGG's reference pathway by orthology. The organism may not use every step.
Class: Pathway map

Sulfur is one of the six most common chemical elements CHNOPS that constitute living organisms. This map shows a biogeochemical cycle of sulfur compounds and how different microorganisms are responsible for chemical transformations under different environments including atmospheric, hydrospheric and lithospheric environments. Details of chemical reactions and responsible enzymes are shown in map00920 for Sulfur metabolism. Here chemical transformations are represented by KEGG modules, including sulfur reduction from elemental sulfur to hydrogen sulfide by sulfur-reducing bacteria and archaea, sulfide oxidation from hydrogen sulfide to elemental sulfur by sulfur-oxidizing phototrophs, sulfur oxidataion from thiosulfate to sulfate by sulfur-oxidizing chemotrophs, dissimilatory sulfate reduction by sulfate-reducing bacteria and archaea, and assimilatory sulfate reduction by both prokaryotes and eukaryotes excluding animals.

Assimilatory sulfate reduction, sulfate => H2S (module M00176, complete in this genome):
Step 1: Sulfate => Adenylyl sulfate. ATP + Sulfate <=> Diphosphate + Adenylyl sulfate (R00529, EC 2.7.7.4). Catalysed by sulfate adenylyltransferase: sat (NZD89_22285).
Step 2: Adenylyl sulfate => 3'-Phosphoadenylyl sulfate. ATP + Adenylyl sulfate <=> ADP + 3'-Phosphoadenylyl sulfate (R00509, EC 2.7.1.25). Catalysed by adenylylsulfate kinase: cysC (NZD89_22290).
Step 3: 3'-Phosphoadenylyl sulfate => Sulfite. Thioredoxin + 3'-Phosphoadenylyl sulfate <=> Thioredoxin disulfide + Sulfite + Adenosine 3',5'-bisphosphate (R02021, EC 1.8.4.8). Catalysed by phosphoadenosine phosphosulfate reductase: NZD89_04800, NZD89_25990.
Step 4: Sulfite => Hydrogen sulfide. Hydrogen sulfide + 6 Oxidized ferredoxin + 3 H2O <=> Sulfite + 6 Reduced ferredoxin + 6 H+ (R00859, EC 1.8.7.1). Catalysed by sulfite reductase (ferredoxin): NZD89_04805, NZD89_05755.

Further reactions:
* Hydrogen sulfide => L-Cysteine. O-Acetyl-L-serine + Hydrogen sulfide <=> L-Cysteine + Acetate (R00897, EC 2.5.1.47). Catalysed by cysteine synthase: cysK (NZD89_03740), cysK (NZD89_05490), NZD89_16655.

Modules complete in this genome:
* Cysteine biosynthesis, serine => cysteine (M00021)
* Assimilatory sulfate reduction, sulfate => H2S (M00176)
